Terpenoid backbone biosynthesis - Cellulomonas sp. NTE-D12
KEGG pathway celn00900
Organism: Cellulomonas sp. NTE-D12 (Prokaryotes > Bacteria > Actinomycetota > Cellulomonas)
Projected from a reference pathway through KEGG orthologs, so not all of it need apply to this organism.
Only part of this genome's gene assignments is listed here.
Class: Metabolism > Metabolism of terpenoids and polyketides

## C5 isoprenoid biosynthesis, non-mevalonate pathway (module M00096, complete in this genome)
1) D-Glyceraldehyde 3-phosphate + Pyruvate <=> 1-Deoxy-D-xylulose 5-phosphate. Pyruvate + D-Glyceraldehyde 3-phosphate <=> 1-Deoxy-D-xylulose 5-phosphate + CO2 (R05636, EC 2.2.1.7). Catalysed by 1-deoxy-D-xylulose-5-phosphate synthase: dxs2 (CELD12_19320).
2) 1-Deoxy-D-xylulose 5-phosphate => 2-C-Methyl-D-erythritol 4-phosphate. 2-C-Methyl-D-erythritol 4-phosphate + NADP+ <=> 1-Deoxy-D-xylulose 5-phosphate + NADPH + H+ (R05688, EC 1.1.1.267). Catalysed by 1-deoxy-D-xylulose-5-phosphate reductoisomerase: ispC (CELD12_21180).
3) 2-C-Methyl-D-erythritol 4-phosphate => 4-(Cytidine 5'-diphospho)-2-C-methyl-D-erythritol. 2-C-Methyl-D-erythritol 4-phosphate + CTP <=> 4-(Cytidine 5'-diphospho)-2-C-methyl-D-erythritol + Diphosphate (R05633, EC 2.7.7.60). Catalysed by 2-C-methyl-D-erythritol 4-phosphate cytidylyltransferase: ispD (CELD12_29490).
4) 4-(Cytidine 5'-diphospho)-2-C-methyl-D-erythritol => 2-Phospho-4-(cytidine 5'-diphospho)-2-C-methyl-D-erythritol. 4-(Cytidine 5'-diphospho)-2-C-methyl-D-erythritol + ATP <=> 2-Phospho-4-(cytidine 5'-diphospho)-2-C-methyl-D-erythritol + ADP (R05634, EC 2.7.1.148). Catalysed by 4-diphosphocytidyl-2-C-methyl-D-erythritol kinase: ispE (CELD12_08140).
5) 2-Phospho-4-(cytidine 5'-diphospho)-2-C-methyl-D-erythritol => 2-C-Methyl-D-erythritol 2,4-cyclodiphosphate. 2-Phospho-4-(cytidine 5'-diphospho)-2-C-methyl-D-erythritol <=> 2-C-Methyl-D-erythritol 2,4-cyclodiphosphate + CMP (R05637, EC 4.6.1.12). Catalysed by 2-C-methyl-D-erythritol 2,4-cyclodiphosphate synthase: ispF (CELD12_29480).
6) 2-C-Methyl-D-erythritol 2,4-cyclodiphosphate => 1-Hydroxy-2-methyl-2-butenyl 4-diphosphate. 2-C-Methyl-D-erythritol 2,4-cyclodiphosphate + 2 Reduced ferredoxin <=> 1-Hydroxy-2-methyl-2-butenyl 4-diphosphate + H2O + 2 Oxidized ferredoxin (R08689, EC 1.17.7.1). Catalysed by (E)-4-hydroxy-3-methylbut-2-enyl-diphosphate synthase: gcpE (CELD12_21150). Alternatively: 1-Hydroxy-2-methyl-2-butenyl 4-diphosphate + H2O + Oxidized flavodoxin <=> 2-C-Methyl-D-erythritol 2,4-cyclodiphosphate + Reduced flavodoxin (R10859, EC 1.17.7.3). Catalysed by (E)-4-hydroxy-3-methylbut-2-enyl-diphosphate synthase: gcpE.
7) 1-Hydroxy-2-methyl-2-butenyl 4-diphosphate => Isopentenyl diphosphate. 1-Hydroxy-2-methyl-2-butenyl 4-diphosphate + 2 Reduced ferredoxin + 2 H+ <=> Isopentenyl diphosphate + 2 Oxidized ferredoxin + H2O (R05884, EC 1.17.7.4). Catalysed by 4-hydroxy-3-methylbut-2-en-1-yl diphosphate reductase: ispH (CELD12_09150).
8) Isopentenyl diphosphate <=> Dimethylallyl diphosphate (R01123, EC 5.3.3.2). Catalysed by isopentenyl-diphosphate Delta-isomerase: idi (CELD12_07080).

## Further reactions
Geranyl diphosphate + Isopentenyl diphosphate => 2-cis,6-trans-Farnesyl diphosphate. Geranyl diphosphate + Isopentenyl diphosphate <=> 2-cis,6-trans-Farnesyl diphosphate + Diphosphate (R08528, EC 2.5.1.68). Catalysed by short-chain Z-isoprenyl diphosphate synthase: uppS (CELD12_09050).
1-Hydroxy-2-methyl-2-butenyl 4-diphosphate => Dimethylallyl diphosphate. Dimethylallyl diphosphate + 2 Oxidized ferredoxin + H2O <=> 1-Hydroxy-2-methyl-2-butenyl 4-diphosphate + 2 Reduced ferredoxin + 2 H+ (R08210, EC 1.17.7.4). Catalysed by 4-hydroxy-3-methylbut-2-en-1-yl diphosphate reductase: ispH.

## Modules complete in this genome
C5 isoprenoid biosynthesis, non-mevalonate pathway (M00096)
